One subsystem of KBase model GCF_000253035.1, a genome-scale metabolic model of Parachlamydia acanthamoebae UV-7: 29 reactions and 23 genes.
The model file names no subsystems; reactions are grouped by the subsystem or pathway that their identifiers have in BiGG, VMH, KEGG or MetaCyc, so a group may be only a fragment of its pathway.

1. biotin-carboxyl-carrier-protein:carbon-dioxide ligase (ADP-forming), EC 6.3.4.14
   ATP + H2CO3 + Holo-[carboxylase] <-> ADP + Phosphate + H+ + Carboxybiotin-carboxyl-carrier protein  (cytosol)
   Genes: PUV_RS09085 and PUV_RS03040 and PUV_RS09090
   KEGG R04385

2. Dodecanoyl-[acyl-carrier protein]:malonyl-CoA C-acyltransferase(decarboxylating, oxoacyl- and enoyl-reducing), EC 1.3.1.9, 2.3.1.86
   NADH + 2 H+ + (2E)-Dodecenoyl-[acp] -> NAD + Dodecanoyl-ACP  (cytosol)
   Genes: PUV_RS09630
   KEGG R04724

3. dodecanoyl-[acyl-carrier-protein]:malonyl-[acyl-carrier-protein] C-acyltransferase (decarboxylating), EC 2.3.1.179, 2.3.1.180, 2.3.1.41
   Dodecanoyl-ACP + Malonyl-acyl-carrierprotein- -> CO2 + 3-oxotetradecanoyl-acp + ACP  (cytosol)
   Genes: PUV_RS06355 and PUV_RS04610
   KEGG R04726

4. (3R)-3-Hydroxytetradecanoyl-[acyl-carrier-protein]:NADP+ oxidoreductase, EC 1.1.1.100, 2.3.1.85, 2.3.1.86
   NADP + HMA <-> NADPH + 3-oxotetradecanoyl-acp  (cytosol)
   Genes: PUV_RS07270 and PUV_RS05835 and PUV_RS10040 and PUV_RS11230 and PUV_RS09975 and PUV_RS04600 and PUV_RS11255 and PUV_RS04530 and PUV_RS08565 and PUV_RS03610 and PUV_RS11280 and PUV_RS04390
   KEGG R04566

5. [Acyl-carrier-protein] acetyltransferase
   CoA + H+ + hexadecanoyl-acp <-> Palmitoyl-CoA + ACP  (cytosol)
   Genes: PUV_RS04605

6. Malonyl-CoA:[acyl-carrier-protein] S-malonyltransferase, EC 2.3.1.39, 2.3.1.85, 2.3.1.86
   H+ + Malonyl-CoA + ACP <-> CoA + Malonyl-acyl-carrierprotein-  (cytosol)
   Genes: PUV_RS04605
   KEGG R01626

7. butyryl-[acyl-carrier protein]:malonyl-[acyl-carrier-protein] C-acyltransferase (decarboxylating), EC 2.3.1.179, 2.3.1.180, 2.3.1.41
   Butyryl-ACP + Malonyl-acyl-carrierprotein- -> CO2 + 3-Oxohexanoyl-[acp] + ACP  (cytosol)
   Genes: PUV_RS06355 and PUV_RS04610
   KEGG R04952

8. (3R)-3-Hydroxyhexanoyl-[acyl-carrier-protein]:NADP+ oxidoreductase, EC 1.1.1.100, 2.3.1.85, 2.3.1.86
   NADP + D-3-Hydroxyhexanoyl-[acp] <-> NADPH + 3-Oxohexanoyl-[acp]  (cytosol)
   Genes: PUV_RS04530 and PUV_RS07270 and PUV_RS11230 and PUV_RS04600 and PUV_RS11255 and PUV_RS08565 and PUV_RS09975 and PUV_RS05835 and PUV_RS10040 and PUV_RS03610 and PUV_RS11280 and PUV_RS04390
   KEGG R04953

9. acetyl-CoA:[acyl-carrier-protein] S-acetyltransferase, EC 2.3.1.179, 2.3.1.180, 2.3.1.38
   Acetyl-CoA + ACP <-> CoA + Acetyl-ACP  (cytosol)
   Genes: PUV_RS06355 and PUV_RS04610
   KEGG R01624

10. Acyl-[acyl-carrier-protein]:malonyl-[acyl-carrier-protein] C-acyltransferase (decarboxylating), EC 2.3.1.179, 2.3.1.180, 2.3.1.41
   Malonyl-acyl-carrierprotein- + Acetyl-ACP -> CO2 + Acetoacetyl-ACP + ACP  (cytosol)
   Genes: PUV_RS06355 and PUV_RS04610
   KEGG R04355

11. (3R)-3-Hydroxybutanoyl-[acyl-carrier protein]:NADP+ oxidoreductase, EC 1.1.1.100, 2.3.1.85, 2.3.1.86
   NADP + (R)-3-Hydroxybutanoyl-[acyl-carrier protein] <-> NADPH + Acetoacetyl-ACP  (cytosol)
   Genes: PUV_RS07270 and PUV_RS05835 and PUV_RS10040 and PUV_RS11230 and PUV_RS09975 and PUV_RS04600 and PUV_RS04530 and PUV_RS08565 and PUV_RS11280 and PUV_RS03610 and PUV_RS11255 and PUV_RS04390
   KEGG R04533

12. hexanoyl-[acyl-carrier protein]:malonyl-[acyl-carrier-protein] C-acyltransferase (decarboxylating), EC 2.3.1.179, 2.3.1.180, 2.3.1.41
   H+ + Hexanoyl-ACP + Malonyl-acyl-carrierprotein- -> CO2 + 3-oxooctanoyl-acp + ACP  (cytosol)
   Genes: PUV_RS06355 and PUV_RS04610
   KEGG R04957

13. (3R)-3-Hydroxyoctanoyl-[acyl-carrier-protein]:NADP+ oxidoreductase, EC 1.1.1.100, 2.3.1.85, 2.3.1.86
   NADP + (R)-3-Hydroxyoctanoyl-[acyl-carrier protein] <-> NADPH + H+ + 3-oxooctanoyl-acp  (cytosol)
   Genes: PUV_RS04530 and PUV_RS05835 and PUV_RS10040 and PUV_RS04600 and PUV_RS11255 and PUV_RS08565 and PUV_RS07270 and PUV_RS11230 and PUV_RS09975 and PUV_RS03610 and PUV_RS11280 and PUV_RS04390
   KEGG R04536

14. Decanoyl-[acyl-carrier protein]:malonyl-[acyl-carrier-protein] C-acyltransferase (decarboxylating), EC 2.3.1.179, 2.3.1.180, 2.3.1.41
   Decanoyl-ACP + Malonyl-acyl-carrierprotein- -> CO2 + 3-oxododecanoyl-acp + ACP  (cytosol)
   Genes: PUV_RS06355 and PUV_RS04610
   KEGG R04963

15. (3R)-3-Hydroxydodecanoyl-[acyl-carrier-protein]:NADP+ oxidoreductase, EC 1.1.1.100, 2.3.1.85, 2.3.1.86
   NADP + D-3-Hydroxydodecanoyl-[acp] <-> NADPH + 3-oxododecanoyl-acp  (cytosol)
   Genes: PUV_RS07270 and PUV_RS04530 and PUV_RS11230 and PUV_RS09975 and PUV_RS08565 and PUV_RS11255 and PUV_RS04600 and PUV_RS05835 and PUV_RS10040 and PUV_RS03610 and PUV_RS11280 and PUV_RS04390
   KEGG R04964

16. Tetradecanoyl-[acyl-carrier protein]:malonyl-[acyl-carrier-protein] C-acyltransferase (decarboxylating), EC 2.3.1.179, 2.3.1.180, 2.3.1.41
   Myristoyl-ACP + Malonyl-acyl-carrierprotein- -> CO2 + 3-oxohexadecanoyl-acp + ACP  (cytosol)
   Genes: PUV_RS06355 and PUV_RS04610
   KEGG R04968

17. (3R)-3-Hydroxypalmitoyl-[acyl-carrier-protein]:NADP+ oxidoreductase, EC 1.1.1.100, 2.3.1.85, 2.3.1.86
   NADP + R-3-hydroxypalmitoyl-acyl-carrierprotein- <-> NADPH + 3-oxohexadecanoyl-acp  (cytosol)
   Genes: PUV_RS04530 and PUV_RS05835 and PUV_RS10040 and PUV_RS04600 and PUV_RS08565 and PUV_RS11255 and PUV_RS09975 and PUV_RS11230 and PUV_RS07270 and PUV_RS03610 and PUV_RS11280 and PUV_RS04390
   KEGG R04543

18. Octanoyl-[acyl-carrier protein]:malonyl-[acyl-carrier-protein] C-acyltransferase (decarboxylating), EC 2.3.1.179, 2.3.1.180, 2.3.1.41
   Octanoyl-ACP + Malonyl-acyl-carrierprotein- -> CO2 + 3-oxodecanoyl-acp + ACP  (cytosol)
   Genes: PUV_RS06355 and PUV_RS04610
   KEGG R04960

19. (3R)-3-Hydroxydecanoyl-[acyl-carrier-protein]:NADP+ oxidoreductase, EC 1.1.1.100, 2.3.1.85, 2.3.1.86
   NADP + (R)-3-Hydroxydecanoyl-[acyl-carrier protein] <-> NADPH + H+ + 3-oxodecanoyl-acp  (cytosol)
   Genes: PUV_RS07270 and PUV_RS04530 and PUV_RS11230 and PUV_RS09975 and PUV_RS08565 and PUV_RS11255 and PUV_RS04600 and PUV_RS05835 and PUV_RS10040 and PUV_RS03610 and PUV_RS11280 and PUV_RS04390
   KEGG R04534

20. Decanoyl-[acyl-carrier protein]:malonyl-CoA C-acyltransferase(decarboxylating, oxoacyl- and enoyl-reducing), EC 1.3.1.9, 2.3.1.86
   NADH + 2 H+ + (2E)-Decenoyl-[acp] -> NAD + Decanoyl-ACP  (cytosol)
   Genes: PUV_RS09630
   KEGG R04961

21. Butyryl-[acyl-carrier protein]:malonyl-CoA C-acyltransferase(decarboxylating, oxoacyl- and enoyl-reducing), EC 1.3.1.9, 2.3.1.86
   NADH + 2 H+ + But-2-enoyl-[acyl-carrier protein] -> NAD + Butyryl-ACP  (cytosol)
   Genes: PUV_RS09630
   KEGG R04429

22. rxn07579, EC 1.3.1.-, 1.3.1.9
   NADH + H+ + (2E)-Octadecenoyl-[acp] <-> NAD + Stearoyl-[acyl-carrier protein]  (cytosol)
   Genes: PUV_RS09630
   KEGG R07765

23. fatty-acid--CoA ligase (hexadecenoate), peroxisomal
   ATP + CoA + hexadecenoate -> PPi + AMP + Hexadecenoyl-CoA  (cytosol)
   Genes: PUV_RS03555 and PUV_RS07995 and PUV_RS03615

24. Octanoyl-[acyl-carrier protein]:malonyl-CoA C-acyltransferase(decarboxylating, oxoacyl- and enoyl-reducing), EC 1.3.1.9, 2.3.1.86
   NADH + H+ + (2E)-Octenoyl-[acp] -> NAD + Octanoyl-ACP  (cytosol)
   Genes: PUV_RS09630
   KEGG R04958

25. Palmitate:CoA ligase (AMP-forming), EC 6.2.1.3
   ATP + CoA + Palmitate -> PPi + AMP + H+ + Palmitoyl-CoA  (cytosol)
   Genes: PUV_RS03555 and PUV_RS07995 and PUV_RS03615
   KEGG R01280

26. Acetyl-CoA:carbon-dioxide ligase (ADP-forming), EC 6.4.1.2
   ATP + Acetyl-CoA + H2CO3 <-> ADP + Phosphate + H+ + Malonyl-CoA  (cytosol)
   Genes: PUV_RS02080
   KEGG R00742

27. Hexadecanoyl-[acyl-carrier protein]:malonyl-CoA C-acyltransferase(decarboxylating, oxoacyl- and enoyl-reducing), EC 1.3.1.9, 2.3.1.86
   NADH + H+ + (2E)-Hexadecenoyl-[acp] -> NAD + hexadecanoyl-acp  (cytosol)
   Genes: PUV_RS09630
   KEGG R04969

28. Tetradecanoyl-[acyl-carrier protein]:malonyl-CoA C-acyltransferase(decarboxylating, oxoacyl- and enoyl-reducing), EC 1.3.1.9, 2.3.1.86
   NADH + 2 H+ + (2E)-Tetradecenoyl-[acp] -> NAD + Myristoyl-ACP  (cytosol)
   Genes: PUV_RS09630
   KEGG R04966

29. Hexanoyl-[acyl-carrier protein]:malonyl-CoA C-acyltransferase(decarboxylating, oxoacyl- and enoyl-reducing), EC 1.3.1.9, 2.3.1.86
   NADH + H+ + (2E)-Hexenoyl-[acp] -> NAD + Hexanoyl-ACP  (cytosol)
   Genes: PUV_RS09630
   KEGG R04955

Subsystem: Fatty acid biosynthesis